One subsystem of BH (cumbof/muODE), a genome-scale metabolic model of an organism or community that the file does not name: 3 reactions and 1 gene.

1. 3-oxoadipate:NAD+ oxidoreductase, EC 1.3.1.32
   H+ + NADH + Maleylacetate → NAD + 3-Oxoadipate  (cytosol)
   Genes: CP136423_1_3212

2. 3-oxoadipate:NADP+ oxidoreductase, EC 1.3.1.32
   H+ + NADPH + Maleylacetate → NADP + 3-Oxoadipate  (cytosol)
   Genes: CP136423_1_3212

3. maleylacetate reductase, EC 1.3.1.32
   H+ + NADH + 5-Methylmaleylacetate → NAD + 2-Methyl-3-oxoadipate  (cytosol)
   Genes: CP136423_1_3212

Subsystem: 1,4-dichlorobenzene degradation